Benzoxazinoid biosynthesis in Rhizobium meliloti (strain 1021)
Subsystem of Path2Models BMID000000141718, a genome-scale metabolic model of Rhizobium meliloti (strain 1021). It holds 1 reaction and 3 genes.
The model assigns no subsystems; reactions are grouped by the KEGG pathway of their KEGG reaction, so a group may be only a fragment of its pathway. Arrows are two-way because the pipeline did not curate directions.

1. (1S,2R)-1-C-(indol-3-yl)glycerol 3-phosphate D-glyceraldehyde-3-phosphate-lyase, EC 4.1.2.8, 4.2.1.20
   indole + D-glyceraldehyde 3-phosphate <=> (1S,2R)-1-C-(indol-3-yl)glycerol 3-phosphate(2-)  (intracellular)
   Genes: SMc02765 or MetaCyc_GJF6_28_MONOMER or MetaCyc_GJF6_29_MONOMER

Genes: SMc02765, MetaCyc_GJF6_28_MONOMER, MetaCyc_GJF6_29_MONOMER